Plant polysaccharide degradation in Lactobacillus gasseri 224 1
Subsystem of AGORA2 Lactobacillus gasseri 224 1, a genome-scale metabolic model of Lactobacillus gasseri 224 1, version 2.01. It holds 8 reactions and 3 genes.
Reactions are grouped by the subsystem they have in other AGORA2 strains.

1. Beta-2-1 fructan degradation, extracellular (KESTOASEe), EC 3.2.1.65
   2 H2O + Kestose (2 fru, 1 glc inulin-type fructo-oligosaccharide) => 2 D-Fructose + D-glucose  (extracellular)

2. Beta-2-1 fructan degradation, extracellular (KESTOPTASEe), EC 3.2.1.65
   4 H2O + Kestopentaose (4 fru, 1 glc inulin-type fructo-oligosaccharide) => 4 D-Fructose + D-glucose  (extracellular)

3. Beta-2-1 fructan degradation, extracellular (KESTOTTRASEe), EC 3.2.1.65
   3 H2O + Kestotetraose (3 fru, 1 glc inulin-type fructo-oligosaccharide) => 3 D-Fructose + D-glucose  (extracellular)

4. a-galactosidase (stachyose) (STYSGH), EC 3.2.1.22
   H2O + Stachyose <=> D-Galactose + Raffinose  (cytoplasm)
   Genes: HMPREF9209_RS08675

5. Raffinose galactohydrolase (RAFGH), EC 3.2.1.22
   H2O + Raffinose => D-Galactose + Sucrose  (cytoplasm)
   Genes: HMPREF9209_RS08675

6. sucrose hydrolyzing enzyme (SUCR), EC 3.2.1.26
   H2O + Sucrose => D-Fructose + D-glucose  (cytoplasm)
   Genes: HMPREF9209_RS08460

7. raffinose hydrolyzing enzyme (RAFH), EC 3.2.1.26
   H2O + Raffinose => D-Fructose + Melibiose  (cytoplasm)
   Genes: HMPREF9209_RS07270

8. a-galactosidase (melibiose) (GALS3), EC 3.2.1.22
   H2O + Melibiose => D-Galactose + D-glucose  (cytoplasm)
   Genes: HMPREF9209_RS08675